A KEGG organism pathway
Organism: Prosthecochloris sp. GSB1 (Prokaryotes > Bacteria > Chlorobiota > Prosthecochloris)
The steps and any description are KEGG's general ones. This genome's genes are matched to them by orthology.

## Reaction sequence 1
Step 1: Pyruvate => (S)-2-Acetolactate. (S)-2-Acetolactate + CO2 <=> 2 Pyruvate (R00226, EC 2.2.1.6). Catalysed by acetolactate synthase I/II/III large subunit: ilvB (CHL67_07675); acetolactate synthase I/III small subunit: CHL67_07680.
Step 2: (S)-2-Acetolactate <=> 3-Hydroxy-3-methyl-2-oxobutanoic acid (R05071, EC 1.1.1.86). Catalysed by ketol-acid reductoisomerase: CHL67_07685.
Step 3: 3-Hydroxy-3-methyl-2-oxobutanoic acid => (R)-2,3-Dihydroxy-3-methylbutanoate. (R)-2,3-Dihydroxy-3-methylbutanoate + NADP+ <=> 3-Hydroxy-3-methyl-2-oxobutanoic acid + NADPH + H+ (R04440, EC 1.1.1.86). Catalysed by ketol-acid reductoisomerase: CHL67_07685.
Alternative to steps 2-3: (S)-2-Acetolactate => (R)-2,3-Dihydroxy-3-methylbutanoate. (R)-2,3-Dihydroxy-3-methylbutanoate + NADP+ <=> (S)-2-Acetolactate + NADPH + H+ (R04439, EC 1.1.1.86). Catalysed by ketol-acid reductoisomerase: CHL67_07685.
Step 4: (R)-2,3-Dihydroxy-3-methylbutanoate => 3-Methyl-2-oxobutanoic acid. (R)-2,3-Dihydroxy-3-methylbutanoate <=> 3-Methyl-2-oxobutanoic acid + H2O (R04441, EC 4.2.1.9). Catalysed by dihydroxy-acid dehydratase: ilvD (CHL67_07670).
Step 5: 3-Methyl-2-oxobutanoic acid <=> L-Valine. L-Valine + 2-Oxoglutarate <=> 3-Methyl-2-oxobutanoic acid + L-Glutamate (R01214, EC 2.6.1.42). Catalysed by branched-chain amino acid aminotransferase: CHL67_08950.
Step 6: New starting compound: 2-Oxobutanoate => (S)-2-Aceto-2-hydroxybutanoate. Pyruvate + 2-Oxobutanoate <=> (S)-2-Aceto-2-hydroxybutanoate + CO2 (R08648, EC 2.2.1.6). Catalysed by acetolactate synthase I/II/III large subunit: ilvB; acetolactate synthase I/III small subunit: CHL67_07680.
Step 7: (S)-2-Aceto-2-hydroxybutanoate <=> (R)-3-Hydroxy-3-methyl-2-oxopentanoate (R05069, EC 1.1.1.86). Catalysed by ketol-acid reductoisomerase: CHL67_07685.
Step 8: (R)-3-Hydroxy-3-methyl-2-oxopentanoate => (R)-2,3-Dihydroxy-3-methylpentanoate. (R)-2,3-Dihydroxy-3-methylpentanoate + NADP+ <=> (R)-3-Hydroxy-3-methyl-2-oxopentanoate + NADPH + H+ (R05068, EC 1.1.1.86). Catalysed by ketol-acid reductoisomerase: CHL67_07685.
Step 9: (R)-2,3-Dihydroxy-3-methylpentanoate => (S)-3-Methyl-2-oxopentanoic acid. (R)-2,3-Dihydroxy-3-methylpentanoate <=> (S)-3-Methyl-2-oxopentanoic acid + H2O (R05070, EC 4.2.1.9). Catalysed by dihydroxy-acid dehydratase: ilvD.
Step 10: (S)-3-Methyl-2-oxopentanoic acid <=> L-Isoleucine. L-Isoleucine + 2-Oxoglutarate <=> (S)-3-Methyl-2-oxopentanoic acid + L-Glutamate (R02199, EC 2.6.1.42). Catalysed by branched-chain amino acid aminotransferase: CHL67_08950.

## Reaction sequence 2
Step 1: Oxaloacetate + Acetyl-CoA => Citrate. Citrate + CoA <=> Acetyl-CoA + H2O + Oxaloacetate (R00351, EC 2.3.3.1). Catalysed by citrate synthase: CHL67_09945.
Step 2: Citrate => Isocitrate. Citrate <=> cis-Aconitate + H2O (R01325, EC 4.2.1.3). Catalysed by aconitate hydratase: acnA (CHL67_11430); aconitate hydratase 2 / 2-methylisocitrate dehydratase: acnB (CHL67_02850). Then: Isocitrate <=> cis-Aconitate + H2O (R01900, EC 4.2.1.3). Catalysed by aconitate hydratase: acnA; aconitate hydratase 2 / 2-methylisocitrate dehydratase: acnB. Alternatively: Citrate <=> Isocitrate (R01324, EC 4.2.1.3). Catalysed by aconitate hydratase: acnA; aconitate hydratase 2 / 2-methylisocitrate dehydratase: acnB.
Step 3: Isocitrate => 2-Oxoglutarate. Isocitrate + NADP+ <=> Oxalosuccinate + NADPH + H+ (R01899, EC 1.1.1.42). Catalysed by isocitrate dehydrogenase: CHL67_03105. Then: Oxalosuccinate <=> 2-Oxoglutarate + CO2 (R00268, EC 1.1.1.42). Catalysed by isocitrate dehydrogenase: CHL67_03105. Alternatively: Isocitrate + NADP+ <=> 2-Oxoglutarate + CO2 + NADPH + H+ (R00267, EC 1.1.1.42). Catalysed by isocitrate dehydrogenase: CHL67_03105.

## Reaction sequence 3
Step 1: L-Glutamate => N-Acetyl-L-glutamate. Acetyl-CoA + L-Glutamate <=> CoA + N-Acetyl-L-glutamate (R00259, EC 2.3.1.1). Catalysed by amino-acid N-acetyltransferase: CHL67_10940; glutamate N-acetyltransferase / amino-acid N-acetyltransferase: CHL67_06065.
Step 2: N-Acetyl-L-glutamate => N-Acetyl-L-glutamate 5-phosphate. ATP + N-Acetyl-L-glutamate <=> ADP + N-Acetyl-L-glutamate 5-phosphate (R02649, EC 2.7.2.8). Catalysed by acetylglutamate kinase: argB (CHL67_06070).
Step 3: N-Acetyl-L-glutamate 5-phosphate => N-Acetyl-L-glutamate 5-semialdehyde. N-Acetyl-L-glutamate 5-semialdehyde + Orthophosphate + NADP+ <=> N-Acetyl-L-glutamate 5-phosphate + NADPH + H+ (R03443, EC 1.2.1.38). Catalysed by N-acetyl-gamma-glutamyl-phosphate reductase: CHL67_06060.
Step 4: N-Acetyl-L-glutamate 5-semialdehyde => N-Acetylornithine. N-Acetylornithine + 2-Oxoglutarate <=> N-Acetyl-L-glutamate 5-semialdehyde + L-Glutamate (R02283, EC 2.6.1.11). Catalysed by acetylornithine/N-succinyldiaminopimelate aminotransferase: CHL67_08705.
Step 5: N-Acetylornithine => L-Ornithine. N-Acetylornithine + L-Glutamate <=> L-Ornithine + N-Acetyl-L-glutamate (R02282, EC 2.3.1.35). Catalysed by glutamate N-acetyltransferase / amino-acid N-acetyltransferase: CHL67_06065.

## Reaction sequence 4
Step 1: 3-Methyl-2-oxobutanoic acid + Acetyl-CoA => alpha-Isopropylmalate. alpha-Isopropylmalate + CoA <=> Acetyl-CoA + 3-Methyl-2-oxobutanoic acid + H2O (R01213, EC 2.3.3.13). Catalysed by 2-isopropylmalate synthase: leuA (CHL67_00920), CHL67_07695, CHL67_07710.
Step 2: alpha-Isopropylmalate => (2R,3S)-3-Isopropylmalate. alpha-Isopropylmalate <=> 2-Isopropylmaleate + H2O (R03968, EC 4.2.1.33). Catalysed by 3-isopropylmalate/(R)-2-methylmalate dehydratase large subunit: CHL67_07700; 3-isopropylmalate/(R)-2-methylmalate dehydratase small subunit: CHL67_07705. Then: (2R,3S)-3-Isopropylmalate <=> 2-Isopropylmaleate + H2O (R04001, EC 4.2.1.33). Catalysed by 3-isopropylmalate/(R)-2-methylmalate dehydratase large subunit: CHL67_07700; 3-isopropylmalate/(R)-2-methylmalate dehydratase small subunit: CHL67_07705.
Step 3: (2R,3S)-3-Isopropylmalate => 4-Methyl-2-oxopentanoate. (2R,3S)-3-Isopropylmalate + NAD+ <=> (2S)-2-Isopropyl-3-oxosuccinate + NADH + H+ (R04426, EC 1.1.1.85). Catalysed by 3-isopropylmalate dehydrogenase: leuB (CHL67_07690). Then: 4-Methyl-2-oxopentanoate + CO2 <=> (2S)-2-Isopropyl-3-oxosuccinate (R01652). Non-enzymatic.

## Reaction sequence 5 (genes listed for only part of it)
Step 1: Pyruvate + Thiamin diphosphate => 2-(alpha-Hydroxyethyl)thiamine diphosphate. Pyruvate + Thiamin diphosphate <=> 2-(alpha-Hydroxyethyl)thiamine diphosphate + CO2 (R00014, EC 2.2.1.6). Catalysed by acetolactate synthase I/II/III large subunit: ilvB; acetolactate synthase I/III small subunit: CHL67_07680.
Step 2: 2-(alpha-Hydroxyethyl)thiamine diphosphate + Enzyme N6-(lipoyl)lysine => [Dihydrolipoyllysine-residue acetyltransferase] S-acetyldihydrolipoyllysine + Thiamin diphosphate. Reaction R03270. No gene is listed for this step.
Step 3: [Dihydrolipoyllysine-residue acetyltransferase] S-acetyldihydrolipoyllysine => Acetyl-CoA + Enzyme N6-(dihydrolipoyl)lysine. Reaction R02569. No gene is listed for this step.
Alternative to steps 1-3: Pyruvate => Acetyl-CoA. Pyruvate + CoA + NAD+ <=> Acetyl-CoA + CO2 + NADH + H+ (R00209, EC 1.2.1.104). Catalysed by dihydrolipoyl dehydrogenase: lpdA (CHL67_04230). Alternatively: 2 Reduced ferredoxin + Acetyl-CoA + CO2 + 2 H+ <=> 2 Oxidized ferredoxin + Pyruvate + CoA (R01196, EC 1.2.7.1, 1.2.7.11). Catalysed by 2-oxoglutarate/2-oxoacid ferredoxin oxidoreductase subunit alpha: CHL67_01525, CHL67_04165; 2-oxoglutarate/2-oxoacid ferredoxin oxidoreductase subunit beta: CHL67_01520, CHL67_04170; pyruvate-ferredoxin/flavodoxin oxidoreductase: nifJ (CHL67_09040). Alternatively: Pyruvate + CoA + Oxidized flavodoxin <=> Acetyl-CoA + CO2 + Reduced flavodoxin (R10866, EC 1.2.8.1). Catalysed by pyruvate-ferredoxin/flavodoxin oxidoreductase: nifJ.
Step 4: Enzyme N6-(dihydrolipoyl)lysine => Enzyme N6-(lipoyl)lysine. Enzyme N6-(dihydrolipoyl)lysine + NAD+ <=> Enzyme N6-(lipoyl)lysine + NADH + H+ (R07618, EC 1.8.1.4). Catalysed by dihydrolipoyl dehydrogenase: lpdA.

## Reaction sequence 6 (genes listed for only part of it)
Step 1: Pyruvate => (R)-2-Methylmalate. Reaction R07399. No gene is listed for this step.
Step 2: (R)-2-Methylmalate => 2-Methylmaleate. (R)-2-Methylmalate <=> 2-Methylmaleate + H2O (R03896, EC 4.2.1.35). Catalysed by 3-isopropylmalate/(R)-2-methylmalate dehydratase large subunit: CHL67_07700; 3-isopropylmalate/(R)-2-methylmalate dehydratase small subunit: CHL67_07705.
Step 3: 2-Methylmaleate => D-erythro-3-Methylmalate. 2-Methylmaleate + H2O <=> D-erythro-3-Methylmalate (R03898, EC 4.2.1.35). Catalysed by 3-isopropylmalate/(R)-2-methylmalate dehydratase large subunit: CHL67_07700; 3-isopropylmalate/(R)-2-methylmalate dehydratase small subunit: CHL67_07705.
Step 4: D-erythro-3-Methylmalate => 2-Oxobutanoate. 2-Oxobutanoate + CO2 + NADH + H+ <=> D-erythro-3-Methylmalate + NAD+ (R00994, EC 1.1.1.85). Catalysed by 3-isopropylmalate dehydrogenase: leuB.

## Further reactions
L-Aspartate => 4-Phospho-L-aspartate. ATP + L-Aspartate <=> ADP + 4-Phospho-L-aspartate (R00480, EC 2.7.2.4). Catalysed by aspartate kinase: CHL67_11340.
4-Phospho-L-aspartate => L-Aspartate 4-semialdehyde. L-Aspartate 4-semialdehyde + Orthophosphate + NADP+ <=> 4-Phospho-L-aspartate + NADPH + H+ (R02291, EC 1.2.1.11). Catalysed by aspartate-semialdehyde dehydrogenase: CHL67_10350.
2-Oxoglutarate <=> L-Glutamate. L-Alanine + 2-Oxoglutarate <=> Pyruvate + L-Glutamate (R00258, EC 2.6.1.2). Catalysed by alanine-synthesizing transaminase: CHL67_08060.
Links 2-Oxoglutarate + L-Phenylalanine and L-Glutamate + Phenylpyruvate. L-Phenylalanine + 2-Oxoglutarate <=> Phenylpyruvate + L-Glutamate (R00694, EC 2.6.1.1). Catalysed by aspartate aminotransferase: CHL67_04615.
Links 2-Oxoglutarate + L-Tyrosine and L-Glutamate + 3-(4-Hydroxyphenyl)pyruvate. L-Tyrosine + 2-Oxoglutarate <=> 3-(4-Hydroxyphenyl)pyruvate + L-Glutamate (R00734, EC 2.6.1.1). Catalysed by aspartate aminotransferase: CHL67_04615.
2-Oxoglutarate => Succinyl-CoA. 2 Reduced ferredoxin + Succinyl-CoA + CO2 + 2 H+ <=> 2 Oxidized ferredoxin + 2-Oxoglutarate + CoA (R01197, EC 1.2.7.11, 1.2.7.3). Catalysed by 2-oxoglutarate/2-oxoacid ferredoxin oxidoreductase subunit alpha: CHL67_01525, CHL67_04165; 2-oxoglutarate/2-oxoacid ferredoxin oxidoreductase subunit beta: CHL67_01520, CHL67_04170.
2-Oxoglutarate => Succinyl-CoA. 2-Oxoglutarate + CoA + NAD+ <=> Succinyl-CoA + CO2 + NADH + H+ (R08549, EC 1.2.1.105). Catalysed by dihydrolipoyl dehydrogenase: lpdA.
2-Oxoadipate => Glutaryl-CoA. 2-Oxoadipate + CoA + NAD+ <=> Glutaryl-CoA + CO2 + NADH + H+ (R01933, EC 1.2.1.-). Catalysed by dihydrolipoyl dehydrogenase: lpdA.
3-Methyl-2-oxobutanoic acid => 2-Methylpropanoyl-CoA. 3-Methyl-2-oxobutanoic acid + CoA + NAD+ <=> 2-Methylpropanoyl-CoA + CO2 + NADH + H+ (R01210, EC 1.2.1.25). Catalysed by dihydrolipoyl dehydrogenase: lpdA.
2-Oxobutanoate <=> (S)-2-Aminobutanoate. (S)-2-Aminobutanoate + 2-Oxoglutarate <=> 2-Oxobutanoate + L-Glutamate (R10991, EC 2.6.1.42). Catalysed by branched-chain amino acid aminotransferase: CHL67_08950.
(S)-3-Methyl-2-oxopentanoic acid => (S)-2-Methylbutanoyl-CoA. (S)-3-Methyl-2-oxopentanoic acid + CoA + NAD+ <=> (S)-2-Methylbutanoyl-CoA + CO2 + NADH + H+ (R03171, EC 1.2.1.25). Catalysed by dihydrolipoyl dehydrogenase: lpdA.
Oxaloacetate <=> L-Aspartate. L-Aspartate + 2-Oxoglutarate <=> Oxaloacetate + L-Glutamate (R00355, EC 2.6.1.1). Catalysed by aspartate aminotransferase: CHL67_04615.
alpha-Isopropylmalate => (2R,3S)-3-Isopropylmalate. (2R,3S)-3-Isopropylmalate <=> alpha-Isopropylmalate (R10170, EC 4.2.1.33). Catalysed by 3-isopropylmalate/(R)-2-methylmalate dehydratase large subunit: CHL67_07700; 3-isopropylmalate/(R)-2-methylmalate dehydratase small subunit: CHL67_07705.
(2R,3S)-3-Isopropylmalate => 4-Methyl-2-oxopentanoate. (2R,3S)-3-Isopropylmalate + NAD+ <=> 4-Methyl-2-oxopentanoate + CO2 + NADH + H+ (R10052, EC 1.1.1.85). Catalysed by 3-isopropylmalate dehydrogenase: leuB.
4-Methyl-2-oxopentanoate <=> L-Leucine. L-Leucine + 2-Oxoglutarate <=> 4-Methyl-2-oxopentanoate + L-Glutamate (R01090, EC 2.6.1.42). Catalysed by branched-chain amino acid aminotransferase: CHL67_08950.
4-Methyl-2-oxopentanoate => 3-Methylbutanoyl-CoA. 4-Methyl-2-oxopentanoate + CoA + NAD+ <=> 3-Methylbutanoyl-CoA + CO2 + NADH + H+ (R01651, EC 1.2.1.25). Catalysed by dihydrolipoyl dehydrogenase: lpdA.
2-(2'-Methylthio)ethylmalic acid <=> 3-(2'-Methylthio)ethylmalic acid (R08620, EC 4.2.1.170). Catalysed by 3-isopropylmalate/(R)-2-methylmalate dehydratase large subunit: CHL67_07700.
Links 2-Oxo-5-methylthiopentanoic acid and Homomethionine. 2-Oxo-5-methylthiopentanoic acid + L-Amino acid <=> Homomethionine + 2-Oxo acid (R08622, EC 2.6.1.-). Catalysed by branched-chain amino acid aminotransferase: CHL67_08950.
2-(3'-Methylthio)propylmalic acid <=> 3-(3'-Methylthio)propylmalic acid (R08624, EC 4.2.1.170). Catalysed by 3-isopropylmalate/(R)-2-methylmalate dehydratase large subunit: CHL67_07700.
Links 2-Oxo-6-methylthiohexanoic acid and Dihomomethionine. 2-Oxo-6-methylthiohexanoic acid + L-Amino acid <=> Dihomomethionine + 2-Oxo acid (R08626, EC 2.6.1.-). Catalysed by branched-chain amino acid aminotransferase: CHL67_08950.
2-(4'-Methylthio)butylmalic acid <=> 3-(4'-Methylthio)butylmalic acid (R08628, EC 4.2.1.170). Catalysed by 3-isopropylmalate/(R)-2-methylmalate dehydratase large subunit: CHL67_07700.
2-(5'-Methylthio)pentylmalic acid <=> 3-(5'-Methylthio)pentylmalic acid (R08634, EC 4.2.1.170). Catalysed by 3-isopropylmalate/(R)-2-methylmalate dehydratase large subunit: CHL67_07700.
2-(6'-Methylthio)hexylmalic acid <=> 3-(6'-Methylthio)hexylmalic acid (R08641, EC 4.2.1.170). Catalysed by 3-isopropylmalate/(R)-2-methylmalate dehydratase large subunit: CHL67_07700.
2-(7'-Methylthio)heptylmalic acid <=> 3-(7'-Methylthio)heptylmalic acid (R08645, EC 4.2.1.170). Catalysed by 3-isopropylmalate/(R)-2-methylmalate dehydratase large subunit: CHL67_07700.

Name of this pathway: 2-Oxocarboxylic acid metabolism - Prosthecochloris sp. GSB1
KEGG pathway pros01210
Class: Pathway map

2-Oxocarboxylic acids, also called 2-oxo acids and alpha-keto acids, are the most elementary set of metabolites that includes pyruvate (2-oxopropanoate), 2-oxobutanoate, oxaloacetate (2-oxosuccinate) and 2-oxoglutarate. This diagram illustrates the architecture of chain extension and modification reaction modules for 2-oxocarboxylic acids. The chain extension module RM001 is a tricarboxylic pathway where acetyl-CoA derived carbon is used to extend the chain length by one. The chain modification modules RM002 (including RM032) and RM033, together with a reductive amination step (RC00006 or RC00036), generate basic and branched-chain amino acids, respectively. The modification module RM030 is used in the biosynthesis of glucosinolates, a class of plant secondary metabolites, for conversion to oxime followed by addition of thio-glucose moiety. Furthermore, the chain extension from 2-oxoadipate to 2-oxosuberate is followed by coenzyme B biosynthesis in methonogenic archaea.

## Modules complete in this genome
Valine/isoleucine biosynthesis, pyruvate => valine / 2-oxobutanoate => isoleucine (M00019)
Ornithine biosynthesis, glutamate => ornithine (M00028)
Citrate cycle, first carbon oxidation, oxaloacetate => 2-oxoglutarate (M00010)
Citrate cycle, second carbon oxidation, 2-oxoglutarate => oxaloacetate (M00011)
Leucine biosynthesis, 2-oxoisovalerate => 2-oxoisocaproate (M00432)
Pyruvate oxidation, pyruvate => acetyl-CoA (M00307)

## Related pathways
Citrate cycle (TCA cycle); Arginine biosynthesis; Alanine, aspartate and glutamate metabolism; Glycine, serine and threonine metabolism; Cysteine and methionine metabolism; Valine, leucine and isoleucine biosynthesis; Lysine biosynthesis; Lysine degradation; Pyruvate metabolism; Propanoate metabolism; Methane metabolism
